bin_019 (David-Lee86/min-com-choc): L-phenylalanine degradation II (anaerobic)
Organism: an organism or community that the file does not name
3 reactions and 7 genes.

reaction | equation | compartment | EC | gene rule | PMID
L-Phenylalanine:2-oxoglutarate aminotransferase | L-phenylalanine + 2-oxoglutarate <-> 3-phenyl-2-oxopropanoate + L-glutamate | cytosol | - | (bin_019_contig9_7181_8371_+) or (bin_019_contig12_82874_83611_+) or (bin_019_contig20_21889_23106_-) or (bin_019_contig26_41265_42476_+) or (bin_019_contig31_152663_153871_+) or (bin_019_contig31_371519_372724_-) or (bin_019_contig12_83608_84090_+) | -
Phenylpyruvate carboxy-lyase | 3-phenyl-2-oxopropanoate + H+ -> phenylacetaldehyde + CO2 | cytosol | - | - | -
Phenylacetaldehyde:NAD+ oxidoreductase | phenylacetaldehyde + H2O + NAD+ -> phenylacetate + NADH + 2 H+ | cytosol | - | - | -

Genes: bin_019_contig9_7181_8371_+, bin_019_contig12_82874_83611_+, bin_019_contig20_21889_23106_-, bin_019_contig26_41265_42476_+, bin_019_contig31_152663_153871_+, bin_019_contig31_371519_372724_-, bin_019_contig12_83608_84090_+